Pathway: Acarbose and validamycin biosynthesis - Nocardioides sp. WV_118_6
KEGG pathway nocw00525
Organism: Nocardioides sp. WV_118_6 (Prokaryotes > Bacteria > Actinomycetota > Nocardioides)
Projected from a reference pathway through KEGG orthologs, so not all of it need apply to this organism.
Only part of this genome's gene assignments is listed here.
Class: Metabolism > Biosynthesis of other secondary metabolites

## Reactions
* D-Glucose 1-phosphate => dTDP-glucose. dTTP + D-Glucose 1-phosphate <=> Diphosphate + dTDP-glucose (R02328, EC 2.7.7.24). Catalysed by glucose-1-phosphate thymidylyltransferase: rfbA (ABFU82_23655).
* dTDP-glucose => dTDP-4-oxo-6-deoxy-D-glucose. dTDP-glucose <=> dTDP-4-oxo-6-deoxy-D-glucose + H2O (R06513, EC 4.2.1.46). Catalysed by dTDP-glucose 4,6-dehydratase: rfbB (ABFU82_23650).
